AGORA2 Streptococcus pneumoniae GA16242: Vitamin B6 metabolism
Organism: Streptococcus pneumoniae GA16242
3 reactions and 3 genes.

- H2O + O-Phospho-4-hydroxy-L-threonine → 4-Hydroxy-L-threonine + phosphate in the cytosol. 4-Hydroxy-L-threonine synthase (EC 4.2.3.1), encoded by SPAR39_RS12745.
- Glyceraldehyde 3-phosphate + L-glutamine + D-ribulose 5-phosphate(2-) → L-glutamate + 3 H2O + H+ + phosphate + Pyridoxal 5-phosphate in the cytosol. Pyridoxine biosynthesis glutamine amidotransferase (EC 2.4.2.-), encoded by SPAR39_RS09785.
- ATP + Pyridoxal → ADP + H+ + Pyridoxal 5-phosphate in the cytosol. Pyridoxal Kinase (EC 2.7.1.35), encoded by 760780.3.1532_12.peg.